KBase model GCF_001709315.1: genome-scale metabolic model of Pantoea agglomerans

The model has 1492 reactions, 1258 metabolites and 1083 genes. Metabolites by compartment: cytosol 1101, extracellular space 157.
The model file names no subsystems; reactions are grouped by the subsystem or pathway that their identifiers have in BiGG, VMH, KEGG or MetaCyc, so a group may be only a fragment of its pathway.

Subsystems (reactions, genes):
- Reactions with no subsystem: 224, 204
- Exchange and demand reactions: 160, 0
- Glycerophospholipid metabolism: 111, 17
- Transport: 95, 115
- Purine metabolism: 68, 50
- Transport, Inner Membrane: 65, 132
- Pyrimidine metabolism: 61, 42
- Fatty acid biosynthesis: 29, 16
- Glycine, serine and threonine metabolism: 27, 32
- Glycolysis / Gluconeogenesis: 23, 37
- Arginine and proline metabolism: 23, 22
- Cysteine and methionine metabolism: 22, 23
- Porphyrin and chlorophyll metabolism: 21, 14
- Phenylalanine, tyrosine and tryptophan biosynthesis: 20, 22
- Pentose phosphate pathway: 19, 28
- Lipopolysaccharide biosynthesis: 18, 14
- Fatty acid elongation: 17, 5
- Alanine, aspartate and glutamate metabolism: 16, 28
- Histidine metabolism: 16, 16
- Nicotinate and nicotinamide metabolism: 15, 14
- Ubiquinone and other terpenoid-quinone biosynthesis: 15, 22
- Glyoxylate and dicarboxylate metabolism: 15, 22
- Pyruvate metabolism: 14, 19
- Inorganic Ion Transport and Metabolism: 14, 30
- Folate biosynthesis: 13, 9
- Oxidative Phosphorylation: 13, 40
- Terpenoid backbone biosynthesis: 13, 10
- Amino sugar and nucleotide sugar metabolism: 13, 13
- Pentose and glucuronate interconversions: 12, 12
- Pantothenate and CoA biosynthesis: 12, 11
- Vitamin B6 metabolism: 11, 8
- Citrate cycle (TCA cycle): 11, 11
- Lysine biosynthesis: 10, 8
- Lipopolysaccharide Biosynthesis / Recycling: 10, 3
- Riboflavin metabolism: 9, 5
- Propanoate metabolism: 9, 8
- Valine, leucine and isoleucine biosynthesis: 9, 8
- Thiamine metabolism: 8, 7
- Peptidoglycan biosynthesis: 7, 4
- Starch and sucrose metabolism: 7, 8
- Streptomycin biosynthesis: 7, 15
- Alternate Carbon Metabolism: 7, 9
- One carbon pool by folate: 7, 4
- Transport, extracellular: 7, 6
- Valine, leucine and isoleucine degradation: 7, 5
- Glutathione metabolism: 6, 13
- Cofactor and Prosthetic Group Biosynthesis: 6, 7
- Ascorbate and aldarate metabolism: 6, 4
- Fructose and mannose metabolism: 6, 7
- Galactose metabolism: 6, 9
- beta-Alanine metabolism: 5, 7
- Nitrogen metabolism: 5, 8
- Glycerolipid metabolism: 5, 13
- Inositol phosphate metabolism: 5, 7
- Sulfur metabolism: 5, 7
- Lysine degradation: 4, 3
- Fatty Acid Degradation: 4, 5
- Phenylalanine metabolism: 4, 7
- Butanoate metabolism: 4, 3
- Benzoate degradation: 4, 6
- Biotin metabolism: 4, 5
- Carotenoid biosynthesis: 3, 1
- Methane metabolism: 3, 6
- Transport, Vacuolar: 3, 3
- Transport, Outer Membrane Porin: 3, 6
- Carbon fixation in photosynthetic organisms: 3, 9
- superpathway of chorismate metabolism: 3, 2
- Citric Acid Cycle: 3, 7
- D-Glutamine and D-glutamate metabolism: 3, 4
- Naphthalene degradation: 3, 1
- Biosynthesis of siderophore group nonribosomal peptides: 2, 5
- Cysteine Metabolism: 2, 4
- glycerol-3-phosphate to cytochrome bo oxidase electron transfer: 2, 1
- Lipid A-core biosynthesis (E. coli K-12): 2, 3
- Taurine and hypotaurine metabolism: 2, 2
- Transport, periplasmatic: 2, 8
- Carbohydrates and related molecules: 2, 3
- adenosylcobalamin biosynthesis II (aerobic): 2, 1
- D-Alanine metabolism: 2, 1
- aerobic respiration I (cytochrome c): 2, 6
- long-chain fatty acid activation: 2, 1
- Valine, leucine, and isoleucine metabolism: 2, 3
- S-adenosyl-L-methionine cycle I: 1, 1
- superpathway of (Kdo)2-lipid A biosynthesis: 1, 1
- (aminomethyl)phosphonate degradation: 1, 1
- Polycyclic aromatic hydrocarbon degradation: 1, 1
- spermine and spermidine degradation I: 1, 1
- Purine and Pyrimidine Biosynthesis: 1, 1
- Cyanoamino acid metabolism: 1, 2
- glycerol degradation I: 1, 1
- Butirosin and neomycin biosynthesis: 1, 1
- catechol degradation to beta-ketoadipate: 1, 1
- Teichoic acid biosynthesis: 1, 1
- superpathway of phospholipid biosynthesis I (bacteria): 1, 3
- Peptidoglycan Metabolism: 1, 1
- 1,3-propanediol biosynthesis (engineered): 1, 1
- Lipoic acid metabolism: 1, 2
- superoxide radicals degradation: 1, 2
- TCA cycle VII (acetate-producers): 1, 2
- glucose and glucose-1-phosphate degradation: 1, 1
- Dioxin degradation: 1, 1
- Oxidoreduction of electron transfer metabolites: 1, 13
- rubber biosynthesis: 1, 1
- Alanine and Aspartate Metabolism: 1, 2
- heterolactic fermentation: 1, 1
- ATP biosynthesis: 1, 6
- superpathway of methylglyoxal degradation: 1, 2
- ophiobolin F biosynthesis: 1, 1
- Synthesis and degradation of ketone bodies: 1, 1
- enterobacterial common antigen biosynthesis: 1, 1
- Quinone Biosynthesis: 1, 1
- L-methionine salvage from L-homocysteine: 1, 1
- pyruvate to cytochrome bo oxidase electron transfer: 1, 1
- Methionine and cysteine metabolism: 1, 2
- Carbon fixation pathways in prokaryotes: 1, 5
- superpathway of cytosolic glycolysis (plants), pyruvate dehydrogenase and TCA cycle: 1, 2
- Channel-type facilitator: 1, 2
- trehalose biosynthesis I: 1, 2
- Inositol Metabolism: 1, 1
- Nucleotide Metabolism: 1, 1
- arsenic detoxification (mammals): 1, 1
- superpathway of histidine, purine, and pyrimidine biosynthesis: 1, 1
- Tryptophan metabolism: 1, 1
- Respiration: 1, 1
- sedoheptulose bisphosphate bypass: 1, 2
- pyruvate fermentation to ethanol II: 1, 1
- Alternate Carbon: 1, 1
- superpathway of purine nucleotides de novo biosynthesis II: 1, 1
- pentose phosphate pathway (oxidative branch) I: 1, 1
- Fatty acid activation: 1, 1
- L-lysine biosynthesis I: 1, 0
- Lipids: 1, 0
- L-leucine degradation I: 1, 0
- Fatty acid synthesis: 1, 0

Biomass reaction GramNegativeBiomass auto biomass: 35.5403 H2O + 40.1102 ATP + 0.00309647 NAD + 0.00309647 NADP + 0.00309647 CoA + 0.00309647 FAD + 0.00309647 Pyridoxal phosphate + 0.00309647 S-Adenosyl-L-methionine + 0.219088 L-Glutamate + 0.00309647 Heme + 0.00309647 Mn2+ + 0.50987 Glycine + 0.00309647 Zn2+ + 0.427934 L-Alanine + 0.135407 GTP + 0.285438 L-Lysine + 0.200831 L-Aspartate + 0.00309647 GSH + 0.00309647 Sulfate + 0.246697 L-Arginine + 0.0841036 CTP + 0.219088 L-Glutamine + 0.179456 L-Serine + 0.00309647 TPP + 0.00309647 Cu2+ + 0.127801 L-Methionine + 0.0908319 UTP + 0.00309647 Ca2+ + 0.0472019 L-Tryptophan + 0.154519 L-Phenylalanine + 0.120677 L-Tyrosine + 0.0761465 L-Cysteine + 0.00309647 Tetrahydrofolate + 0.00309647 Cl- + 0.375389 L-Leucine + 0.0143858 dATP + 0.00309647 Putrescine + 0.0792636 L-Histidine + 0.184355 L-Proline + 0.200831 L-Asparagine + 0.00309647 Co2+ + 0.352233 L-Valine + 0.211073 L-Threonine + 0.00309647 Calomide + 0.00309647 10-Formyltetrahydrofolate + 0.00309647 K+ + 0.00309647 Riboflavin + 0.0176538 dGTP + 0.00309647 Mg + 0.00309647 Spermidine + 0.241799 L-Isoleucine + 0.00309647 5-Methyltetrahydrofolate + 0.0176538 dCTP + 0.0143858 TTP + 0.00309647 Siroheme + 0.0250106 Bactoprenyl diphosphate + 0.00309647 Fe2+ + 0.00309647 fe3 + 0.00309647 ACP + 0.00309647 2-Demethylmenaquinone 8 + 0.0250106 core oligosaccharide lipid A + 0.00309647 Menaquinone 8 + 0.010648 phosphatidylethanolamine dioctadecanoyl + 0.010648 Phosphatidylglycerol dioctadecanoyl + 0.00309647 Ubiquinone-8 + 0.0250106 Peptidoglycan polymer (n subunits) + 0.010648 Diisoheptadecanoylphosphatidylethanolamine + 0.010648 Dianteisoheptadecanoylphosphatidylethanolamine + 0.010648 Diisoheptadecanoylphosphatidylglycerol + 0.010648 Dianteisoheptadecanoylphosphatidylglycerol + 0.010648 Stearoylcardiolipin (B. subtilis) + 0.010648 Isoheptadecanoylcardiolipin (B. subtilis) + 0.010648 Anteisoheptadecanoylcardiolipin (B. subtilis) + Protein biosynthesis + DNA replication + RNA transcription => 40 ADP + 39.9969 Phosphate + 0.484597 PPi + 40 H+ + 0.00309647 Dimethylbenzimidazole + 0.00309647 Cobinamide + Biomass + 0.00309647 apo-ACP + 0.0250106 Peptidoglycan polymer (n-1 subunits)